One subsystem of Pseudomonas aeruginosa PAO1 SEED model (binfalse/BiVeS-SBML), a genome-scale metabolic model of Pseudomonas aeruginosa PAO1: 7 reactions and 14 genes.

1. Phosphoenolpyruvate:D-erythrose-4-phosphate, EC 2.5.1.54
   H2O + Phosphoenolpyruvate + D-Erythrose4-phosphate -> Phosphate + H+ + DAHP  (cytosol)
   Genes: (peg.1751) or (peg.1902) or (peg.2843) or (peg.2943) or (peg.3166) or (peg.4211)

2. 2-Dehydro-3-deoxy-D-arabino-heptonate 7-phosphate phosphate-lyase, EC 4.2.3.4
   DAHP -> Phosphate + H+ + 5-Dehydroquinate  (cytosol)
   Genes: peg.5035

3. 3-Dehydroquinate hydro-lyase, EC 4.2.1.10
   5-Dehydroquinate -> H2O + 3-Dehydroshikimate  (cytosol)
   Genes: (peg.246) or (peg.4843)

4. Shikimate:NADP+ 5-oxidoreductase, EC 1.1.1.25
   NADP + Shikimate <-> NADPH + H+ + 3-Dehydroshikimate  (cytosol)
   Genes: (peg.245) or (peg.25)

5. ATP:shikimate 3-phosphotransferase, EC 2.7.1.71
   ATP + Shikimate <-> ADP + 3-phosphoshikimate  (cytosol)
   Genes: peg.5036

6. Phosphoenolpyruvate:3-phosphoshikimate, EC 2.5.1.19
   Phosphoenolpyruvate + 3-phosphoshikimate <-> Phosphate + H+ + 5-O--1-Carboxyvinyl-3-phosphoshikimate  (cytosol)
   Genes: peg.3164

7. 5-O-(1-Carboxyvinyl)-3-phosphoshikimate phosphate-lyase, EC 4.2.3.5
   5-O--1-Carboxyvinyl-3-phosphoshikimate -> Phosphate + H+ + Chorismate  (cytosol)
   Genes: peg.1682

Genes: peg.3164, peg.5035, peg.1751, peg.1902, peg.2843, peg.2943, peg.3166, peg.4211, peg.5036, peg.245, peg.25, peg.246, peg.4843, peg.1682

Subsystem: Common Pathway For Synthesis of Aromatic Compounds (DAHP synthase to chorismate)